Puniya2021 - Naive CD4+ T cell metabolic model (tkn-tub/bioelectrodynamics): genome-scale metabolic model of Homo sapiens
File Puniya2021_TNM1055.xml in the GitHub repository tkn-tub/bioelectrodynamics.
CD4+ T cells are critical components in the human immune system. They produce cytokines to fight against pathogens and abnormal cells and stimulate other cells, such as B cells, macrophages, and neutrophils, to generate an immune response. Naive CD4+ T cells are precursor cells that can differentiate into T helper - 1, - 2, - 17 (Th1, Th2, Th17) and regulatory T cells (Tregs) subtypes based on the type of pathogens or disease. The naive CD4+ T cell model consists of 5179 reactions, 3153 metabolites, and 1055 genes. Together with Th1, Th2, and Th17 models, the naive CD4+ T cell model helped identify drug targets and repurposable drugs against autoimmune diseases.

The model has 5179 reactions, 3153 metabolites and 1055 genes. Metabolites by compartment: cytoplasm 1326, extracellular 742, mitochondrion 495, endoplasmic_reticulum 318, peroxisome 134, nucleus 60, lysosome 59, Golgi 18, unknownCompartment4 1.

Subsystems (reactions, genes):
- Transport, extracellular: 1163, 103
- Exchange/demand reaction: 882, 0
- Fatty acid oxidation: 602, 66
- Transport, mitochondrial: 312, 34
- Drug metabolism: 284, 15
- Fatty acid synthesis: 202, 52
- Cholesterol metabolism: 158, 31
- Nucleotide interconversion: 126, 83
- Transport, peroxisomal: 112, 7
- Transport, endoplasmic reticular: 98, 4
- Glycerophospholipid metabolism: 89, 90
- Miscellaneous: 72, 46
- Eicosanoid metabolism: 61, 14
- Inositol phosphate metabolism: 57, 86
- Transport, lysosomal: 51, 22
- Transport, nuclear: 42, 0
- Valine, leucine, and isoleucine metabolism: 40, 40
- Pentose phosphate pathway: 38, 22
- Tyrosine metabolism: 36, 18
- Vitamin A metabolism: 35, 20
- Sphingolipid metabolism: 33, 46
- Glycolysis/gluconeogenesis: 32, 74
- Methionine and cysteine metabolism: 26, 20
- Bile acid synthesis: 24, 21
- Purine catabolism: 23, 19
- Pyruvate metabolism: 23, 37
- Tryptophan metabolism: 21, 22
- Arachidonic acid metabolism: 20, 13
- Pyrimidine catabolism: 20, 18
- Aminosugar metabolism: 17, 16
- Citric acid cycle: 17, 25
- Heme synthesis: 17, 9
- NAD metabolism: 17, 22
- Pyrimidine synthesis: 17, 17
- Arginine and proline metabolism: 16, 9
- Keratan sulfate degradation: 16, 8
- Transport, golgi apparatus: 16, 3
- Fructose and mannose metabolism: 15, 20
- Lysine metabolism: 15, 30
- Propanoate metabolism: 15, 50
- Purine synthesis: 15, 9
- Phenylalanine metabolism: 14, 6
- Urea cycle: 14, 5
- Glutathione metabolism: 12, 23
- Glycine, serine, alanine, and threonine metabolism: 12, 7
- Starch and sucrose metabolism: 12, 15
- Glutamate metabolism: 11, 10
- CoA synthesis: 10, 8
- Glycosphingolipid metabolism: 10, 5
- Glyoxylate and dicarboxylate metabolism: 10, 23
- N-glycan synthesis: 10, 1
- R group synthesis: 10, 0
- Androgen and estrogen synthesis and metabolism: 9, 5
- Galactose metabolism: 9, 12
- Phosphatidylinositol phosphate metabolism: 9, 8
- Steroid metabolism: 9, 11
- Vitamin C metabolism: 9, 2
- C5-branched dibasic acid metabolism: 8, 3
- Oxidative phosphorylation: 8, 45
- Beta-Alanine metabolism: 7, 10
- Linoleate metabolism: 7, 1
- Vitamin B6 metabolism: 7, 2
- Vitamin D metabolism: 7, 0
- Alanine and aspartate metabolism: 6, 5
- Folate metabolism: 6, 7
- ROS detoxification: 6, 3
- Tetrahydrobiopterin metabolism: 6, 1
- Thiamine metabolism: 6, 2
- Triacylglycerol synthesis: 5, 14
- Ubiquinone synthesis: 5, 0
- Vitamin E metabolism: 5, 0
- Histidine metabolism: 4, 0
- Leukotriene metabolism: 4, 14
- N-glycan metabolism: 4, 4
- Taurine and hypotaurine metabolism: 4, 1
- Butanoate metabolism: 3, 9
- CoA catabolism: 3, 7
- Heme degradation: 3, 4
- Nucleotide salvage pathway: 3, 2
- Vitamin B2 metabolism: 3, 1
- Biotin metabolism: 2, 1
- Hippurate metabolism: 2, 0
- Protein formation: 2, 0
- Reactions with no subsystem: 2, 0
- beta-Alanine metabolism: 1, 5
- Cytochrome metabolism: 1, 3
- D-alanine metabolism: 1, 2
- Nucleotide metabolism: 1, 1
- O-glycan metabolism: 1, 0
- Squalene and cholesterol synthesis: 1, 2

Biomass reaction Biomass Reaction: 0.39656 L-Alanine + 0.011499 Lysophosphatidic Acid + 0.048664 Adenosine Monophosphate + 0.32572 L-Arginine + 0.21541 L-Asparagine + 0.28276 L-Aspartate + 25.1735 Adenosine Triphosphate + 0.020931 Cholesterol + 0.042373 Cytidine 5'-Monophosphate + 0.12715 L-Cysteine + 0.0036682 Diglyceride + 0.021495 Deoxyadenosine Monophosphate + 0.014937 Deoxycytidylic Acid + 0.014937 Dgmp + 0.021495 Deoxythymidine-5'-Phosphate + 0.52803 D-Glucose 6-Phosphate + 0.28044 L-Glutamine + 0.42443 L-Glutamate + 0.36695 Glycine + 0.043711 Guanosine-5'-Monophosphate + 25.1735 Water + 0.0048508 Hexadecanoate (N-C16:0) + 0.0012223 Hexadecenoate (N-C16:1) + 0.15386 L-Histidine + 0.25953 L-Isoleucine + 0.58061 L-Leucine + 0.35185 L-Lysine + 0.12657 L-Methionine + 0.0047367 Octadecanoate (N-C18:0) + 0.0038531 Octadecenoate (N-C18:1) + 0.0037417 1-Phosphatidyl-1D-Myo-Inositol + 0.031527 Phosphatidylcholine + 0.021107 Phosphatidylethanolamine + 0.008918 Phosphatidylglycerol + 0.21425 L-Phenylalanine + 0.34663 L-Proline + 0.0010247 Phosphatidylserine + 0.47668 L-Serine + 0.0070497 Sphingomyelin + 0.0027424 Triglyceride + 0.30366 L-Threonine + 0.069674 L-Tryptophan + 0.0013616 Tetradecanoic Acid + 0.15619 L-Tyrosine + 0.046025 Uridine-5'-Monophosphate + 0.34721 L-Valine => 25.1735 Adenosine Diphosphate + 25.1735 Proton + 25.1735 Orthophosphate